De Novo Triacylglycerol Biosynthesis TG(15:0/15:0/18:1(11Z)) (SMP0016957, PW017832)

Organism: Homo sapiens
Category: Metabolic

Summary:
A triglyceride (TG, triacylglycerol, TAG, or triacylglyceride) is an ester derived from glycerol and three fatty acids. Triglycerides are the main constituents of body fat in humans and other animals, as well as vegetable fat. They are also present in the blood to enable the bidirectional transference of adipose fat and blood glucose from the liver, and are a major component of human skin oils. (Wikipedia) De novo biosynthesis of triglycerides is also known as the phosphatidic acid pathway, and it is mainly associated with the liver and adipose tissue. All membrane-localized enzymes are coloured dark green in the image. First, dihydroxyacetone phosphate (or glycerone phosphate) from glycolysis is used by the cytosolic enzyme glycerol-3-phosphate dehydrogenase [NAD(+)] to synthesize sn-glycerol 3-phosphate. Second, the mitochondrial outer membrane enzyme glycerol-3-phosphate acyltransferase esterifies an acyl-group to the sn-1 position of sn-glycerol 3-phosphate to form 1-acyl-sn-glycerol 3-phosphate (lysophosphatidic acid or LPA). The next three steps are localized to the endoplasmic reticulum membrane. The enzyme 1-acyl-sn-glycerol-3-phosphate acyltransferase converts LPA into phosphatidic acid (1,2-diacyl-sn-glycerol 3-phosphate) by esterifying an acyl-group to the sn-2 position of the glycerol backbone. Next, magnesium-dependent phosphatidate phosphatase catalyzes the conversion of phosphatidic acid into diacylglycerol. Last, the enzyme diacylglycerol O-acyltransferase synthesizes triacylglycerol from diacylglycerol and a fatty acyl-CoA.

Reactions:
1. NADH + Dihydroxyacetone phosphate + Hydrogen Ion => NAD + Glycerol 3-phosphate; catalysed by Glycerol-3-phosphate dehydrogenase [NAD(+)], cytoplasmic (GPD1)
2. Pentadecanoyl-CoA + Glycerol 3-phosphate => Coenzyme A + LPA(15:0/0:0); catalysed by Glycerol-3-phosphate acyltransferase 1, mitochondrial (GPAM)
3. Pentadecanoyl-CoA + LPA(15:0/0:0) => Coenzyme A + PA(15:0/15:0); catalysed by 1-acyl-sn-glycerol-3-phosphate acyltransferase alpha (AGPAT1)
4. Water + PA(15:0/15:0) => Phosphate + DG(15:0/15:0/0:0); catalysed by Phosphatidate phosphatase LPIN1 (LPIN1)
5. DG(15:0/15:0/0:0) + cis-Vaccenoyl-CoA => Coenzyme A + TG(15:0/15:0/18:1(11Z)); catalysed by Diacylglycerol O-acyltransferase 1 (DGAT1)

Linked pathways:
Glycolysis via Dihydroxyacetone phosphate

Proteins:
Glycerol-3-phosphate acyltransferase 1, mitochondrial (GPAM, Q9HCL2); Glycerol-3-phosphate dehydrogenase [NAD(+)], cytoplasmic (GPD1, P21695); 1-acyl-sn-glycerol-3-phosphate acyltransferase alpha (AGPAT1, Q99943); Diacylglycerol O-acyltransferase 1 (DGAT1, O75907); Phosphatidate phosphatase LPIN1 (LPIN1, Q14693)

Metabolites:
Coenzyme A; DG(15:0/15:0/0:0); Dihydroxyacetone phosphate; Glycerol 3-phosphate; Hydrogen Ion; LPA(15:0/0:0); NAD; NADH; PA(15:0/15:0); Pentadecanoyl-CoA; Phosphate; TG(15:0/15:0/18:1(11Z)); Water; cis-Vaccenoyl-CoA

References:
PMID 18238778, PMID 21873652, PMID 16214399, PMID 8944226, PMID 24549054, PMID 7772607, PMID 14702039, PMID 17974005